One subsystem of EMBL GEMs Nosocomiicoccus massiliensis NP2, a genome-scale metabolic model of Nosocomiicoccus massiliensis NP2: 69 reactions and 30 genes.
The model file names no subsystems; reactions are grouped by the subsystem or pathway that their identifiers have in BiGG, VMH, KEGG or MetaCyc, so a group may be only a fragment of its pathway.

- AMP + ATP <-> 2 ADP in the cytosol. Adenylate kinase (EC 2.7.4.3), encoded by WP_040929570.1.
- ATP + H+ + H2O -> ITP + Ammonium in the cytosol. ATP amine hydrolysis (spontaneous) (EC 3.5.4.18), spontaneous (no gene).
- H2O + ITP -> H+ + IDP + Phosphate in the cytosol. Nucleoside-triphosphatase (ITP) (EC 3.6.1.5), encoded by WP_040929214.1.
- H2O + ITP -> H+ + IMP + Diphosphate in the cytosol. Nucleoside triphosphate pyrophosphorylase (itp) (EC 3.6.1.8), encoded by WP_040928189.1 or WP_040928681.1.
- H2O + IMP -> Inosine + Phosphate in the cytosol. 5'-nucleotidase (IMP) (EC 3.1.3.5), encoded by WP_040929389.1.
- ATP + Inosine -> ADP + H+ + IMP in the cytosol. Insosine kinase (EC 2.7.1.73), no gene assigned.
- ATP + CMP <-> ADP + CDP in the cytosol. Cytidylate kinase (CMP) (EC 2.7.4.25), encoded by WP_040928148.1.
- ATP + CDP <-> ADP + CTP in the cytosol. Nucleoside-diphosphate kinase (ATP:CDP) (EC 2.7.4.6), encoded by WP_040928140.1.
- CTP + H2O -> CDP + H+ + Phosphate in the cytosol. Nucleoside-triphosphatase (CTP) (EC 3.6.1.5), encoded by WP_040929214.1.
- CDP + Reduced thioredoxin -> DCDP + H2O + Oxidized thioredoxin in the cytosol. Ribonucleoside-diphosphate reductase (CDP) (EC 1.17.4.1), encoded by WP_040928688.1 or WP_040929056.1.
- ATP + DCMP <-> ADP + DCDP in the cytosol. Cytidylate kinase (dCMP) (EC 2.7.4.25), encoded by WP_040928148.1.
- ATP + DCDP <-> ADP + DCTP in the cytosol. Nucleoside-diphosphate kinase (ATP:dCDP) (EC 2.7.4.6), encoded by WP_040928140.1.
- DCTP + H2O -> DCMP + H+ + Diphosphate in the cytosol. Nucleoside triphosphate pyrophosphorylase (dctp) (EC 3.6.1.65), encoded by WP_040928189.1 or WP_040929003.1.
- CTP + H2O -> CMP + H+ + Diphosphate in the cytosol. Nucleoside triphosphate pyrophosphorylase (ctp) (EC 3.6.1.8), encoded by WP_040928189.1 or WP_040929003.1.
- CTP + Reduced thioredoxin -> DCTP + H2O + Oxidized thioredoxin in the cytosol. Ribonucleoside triphosphate reductase  CTP (EC 1.17.4.2), encoded by WP_040929028.1.
- Deoxyuridine + Phosphate <-> 2-Deoxy-D-ribose 1-phosphate + Uracil in the cytosol. Deoxyuridine phosphorylase (EC 2.4.2.4), encoded by WP_040928432.1.
- Deoxyinosine + Phosphate <-> 2-Deoxy-D-ribose 1-phosphate + Hypoxanthine in the cytosol. Purine-nucleoside phosphorylase (Deoxyinosine) (EC 2.4.2.4), no gene assigned.
- Phosphate + Thymidine <-> 2-Deoxy-D-ribose 1-phosphate + Thymine in the cytosol. Thymidine phosphorylase (EC 2.4.2.4), encoded by WP_040928432.1.
- Hypoxanthine + 5-Phospho-alpha-D-ribose 1-diphosphate -> IMP + Diphosphate in the cytosol. Hypoxanthine phosphoribosyltransferase (Hypoxanthine) (EC 2.4.2.8), encoded by WP_040928193.1.
- Phosphate + Uridine <-> Alpha-D-Ribose 1-phosphate + Uracil in the cytosol. Pyrimidine-nucleoside phosphorylase (uracil) (EC 2.4.2.3), encoded by WP_040928432.1.
- Adenosine + Phosphate <-> Adenine + Alpha-D-Ribose 1-phosphate in the cytosol. Purine-nucleoside phosphorylase (Adenosine) (EC 2.4.2.1), no gene assigned.
- Adenine + H+ + H2O -> Hypoxanthine + Ammonium in the cytosol. Adenine deaminase (EC 3.5.4.2), encoded by WP_040929604.1.
- Adenine + 5-Phospho-alpha-D-ribose 1-diphosphate -> AMP + Diphosphate in the cytosol. Adenine phosphoribosyltransferase (EC 2.4.2.8), encoded by WP_040928789.1.
- Guanosine + Phosphate <-> Guanine + Alpha-D-Ribose 1-phosphate in the cytosol. Purine-nucleoside phosphorylase (Guanosine) (EC 2.4.2.15), no gene assigned.
- Guanine + H+ + H2O -> Ammonium + Xanthine in the cytosol. Guanine deaminase (EC 3.5.4.3), encoded by WP_040928844.1 or WP_040929604.1.
- Phosphate + Xanthosine <-> Alpha-D-Ribose 1-phosphate + Xanthine in the cytosol. Purine-nucleoside phosphorylase (Xanthosine) (EC 2.4.2.1), no gene assigned.
- 5-Phospho-alpha-D-ribose 1-diphosphate + Xanthine -> Diphosphate + Xanthosine 5'-phosphate in the cytosol. Xanthine phosphoribosyltransferase (EC 2.4.2.8), encoded by WP_040928842.1.
- H2O + Xanthosine 5'-phosphate -> Phosphate + Xanthosine in the cytosol. 5'-nucleotidase (XMP) (EC 3.1.3.5), encoded by WP_040929389.1.
- Guanine + 5-Phospho-alpha-D-ribose 1-diphosphate -> GMP + Diphosphate in the cytosol. Guanine phosphoribosyltransferase (EC 2.4.2.8), encoded by WP_040928193.1 or WP_040928789.1.
- ATP + GMP <-> ADP + GDP in the cytosol. Guanylate kinase (GMP:ATP) (EC 2.7.4.8), encoded by WP_040929233.1.
- GMP + H2O -> Guanosine + Phosphate in the cytosol. 5'-nucleotidase (GMP) (EC 3.1.3.5), encoded by WP_040929389.1.
- 5-Phospho-alpha-D-ribose 1-diphosphate + Uracil -> Diphosphate + UMP in the cytosol. Uracil phosphoribosyltransferase (EC 2.4.2.9), encoded by WP_040928303.1 or WP_040929229.1.
- H2O + UMP -> Phosphate + Uridine in the cytosol. 5'-nucleotidase (UMP) (EC 3.1.3.5), encoded by WP_040929389.1.
- ATP + UMP <-> ADP + UDP in the cytosol. UMP kinase (EC 2.7.4.4), encoded by WP_040928148.1 or WP_040929143.1.
- GTP + H+ + H2O -> Ammonium + XTP in the cytosol. GTP amine hydrolysis (spontaneous), spontaneous (no gene).
- H2O + XTP -> H+ + Diphosphate + Xanthosine 5'-phosphate in the cytosol. Nucleoside triphosphate pyrophosphorylase (xtp) (EC 3.6.1.66), encoded by WP_040928681.1.
- H+ + Malonate semialdehyde + NADPH -> 3-Hydroxypropanoate + NADP+ in the cytosol. Malonic semialdehyde reductase (EC 1.1.1.298), encoded by WP_040928568.1.
- ATP + GDP <-> ADP + GTP in the cytosol. Nucleoside-diphosphate kinase (ATP:GDP) (EC 2.7.4.6), encoded by WP_040928140.1.
- ATP + UDP <-> ADP + UTP in the cytosol. Nucleoside-diphosphate kinase (ATP:UDP) (EC 2.7.4.6), encoded by WP_040928140.1.
- H2O + UTP -> H+ + Diphosphate + UMP in the cytosol. Nucleoside triphosphate pyrophosphorylase (utp) (EC 3.6.1.8), encoded by WP_040928189.1.
- Reduced thioredoxin + UTP -> DUTP + H2O + Oxidized thioredoxin in the cytosol. Ribonucleoside triphosphate reductase  UTP (EC 1.17.4.2), encoded by WP_040929028.1.
- DUTP + H2O -> DUMP + H+ + Diphosphate in the cytosol. DUTP diphosphatase (EC 3.6.1.23), encoded by WP_040929083.1.
- DUMP + 5,10-Methylenetetrahydrofolate -> 7,8-Dihydrofolate + DTMP in the cytosol. Thymidylate synthase (EC 2.1.1.45), encoded by WP_040928114.1 or WP_040928551.1.
- ATP + DTMP <-> ADP + DTDP in the cytosol. DTMP kinase (EC 2.7.4.9), encoded by WP_040928161.1.
- ATP + DTDP <-> ADP + DTTP in the cytosol. Nucleoside-diphosphate kinase (ATP:dTDP) (EC 2.7.4.6), encoded by WP_040928140.1.
- DTTP + H2O -> DTMP + H+ + Diphosphate in the cytosol. Nucleoside triphosphate pyrophosphorylase (dttp) (EC 3.6.1.19), encoded by WP_040928189.1.
- ATP + DUMP <-> ADP + DUDP in the cytosol. Uridylate kinase (dUMP) (EC 2.7.4.9), encoded by WP_040928148.1 or WP_040928161.1 or WP_040929143.1.
- ATP + DUDP <-> ADP + DUTP in the cytosol. Nucleoside-diphosphate kinase (ATP:dUDP) (EC 2.7.4.6), encoded by WP_040928140.1.
- ATP + H+ + Nicotinate D-ribonucleotide <-> Deamino-NAD+ + Diphosphate in the cytosol. Nicotinate-nucleotide adenylyltransferase (EC 2.7.7.18), encoded by WP_040928405.1.
- CMP + H2O -> Cytidine + Phosphate in the cytosol. 5'-nucleotidase (CMP) (EC 3.1.3.91), encoded by WP_040929389.1.
- Cytidine + H+ + H2O -> Ammonium + Uridine in the cytosol. Cytidine deaminase (EC 3.5.4.5), encoded by WP_040928377.1.
- AMP + H2O -> Adenosine + Phosphate in the cytosol. 5'-nucleotidase (AMP) (EC 3.1.3.5), encoded by WP_040929389.1.
- GTP + H2O -> GDP + H+ + Phosphate in the cytosol. Nucleoside-triphosphatase (GTP) (EC 3.6.5.6), encoded by WP_040929214.1.
- GTP + H2O -> GMP + H+ + Diphosphate in the cytosol. Nucleoside triphosphate pyrophosphorylase (gtp) (EC 3.6.1.8), encoded by WP_040928189.1 or WP_040928519.1.
- ATP + H2O -> AMP + H+ + Diphosphate in the cytosol. Nucleoside triphosphate pyrophosphorylase (atp) (EC 3.6.1.8), encoded by WP_040928189.1.
- ADP + Reduced thioredoxin -> DADP + H2O + Oxidized thioredoxin in the cytosol. Ribonucleoside-diphosphate reductase (ADP) (EC 1.17.4.1), encoded by WP_040928688.1 or WP_040929056.1.
- ATP + DAMP <-> ADP + DADP in the cytosol. Deoxyadenylate kinase (EC 2.7.4.3), encoded by WP_040928131.1.
- ATP + DADP <-> ADP + DATP in the cytosol. Nucleoside-diphosphate kinase (ATP:dADP) (EC 2.7.4.6), encoded by WP_040928140.1.
- DATP + H+ + H2O -> DITP + Ammonium in the cytosol. DATP amine hydrolysis (spontaneous), spontaneous (no gene).
- DITP + H2O -> DIMP + H+ + Diphosphate in the cytosol. Nucleoside triphosphate pyrophosphorylase (ditp) (EC 3.6.1.66), encoded by WP_040928189.1 or WP_040928681.1.
- DIMP + H2O -> Deoxyinosine + Phosphate in the cytosol. 5'-nucleotidase (dIMP), no gene assigned.
- DATP + H2O -> DAMP + H+ + Diphosphate in the cytosol. Nucleoside triphosphate pyrophosphorylase (datp) (EC 3.6.1.19), encoded by WP_040928189.1.
- GDP + Reduced thioredoxin -> DGDP + H2O + Oxidized thioredoxin in the cytosol. Ribonucleoside-diphosphate reductase (GDP) (EC 1.17.4.1), encoded by WP_040928688.1 or WP_040929056.1.
- ATP + DGMP <-> ADP + DGDP in the cytosol. Deoxyguanylate kinase (dGMP:ATP) (EC 2.7.4.8), encoded by WP_040929233.1.
- ATP + DGDP <-> ADP + DGTP in the cytosol. Nucleoside-diphosphate kinase (ATP:dGDP) (EC 2.7.4.6), encoded by WP_040928140.1.
- DGTP + H2O -> DGMP + H+ + Diphosphate in the cytosol. Nucleoside triphosphate pyrophosphorylase (dgtp) (EC 3.6.1.19), encoded by WP_040928189.1 or WP_040928519.1.
- Reduced thioredoxin + UDP -> DUDP + H2O + Oxidized thioredoxin in the cytosol. Ribonucleoside-diphosphate reductase (UDP) (EC 1.17.4.1), encoded by WP_040928688.1 or WP_040929056.1.
- ATP + Reduced thioredoxin -> DATP + H2O + Oxidized thioredoxin in the cytosol. Ribonucleoside triphosphate reductase  ATP (EC 1.17.4.2), encoded by WP_040929028.1.
- GTP + Reduced thioredoxin -> DGTP + H2O + Oxidized thioredoxin in the cytosol. Ribonucleoside triphosphate reductase  GTP (EC 1.17.4.2), encoded by WP_040929028.1.

Genes: WP_040929604.1, WP_040929570.1, WP_040928789.1, WP_040928377.1, WP_040928148.1, WP_040928131.1, WP_040929233.1, WP_040928161.1, WP_040928432.1, WP_040929083.1, WP_040928844.1, WP_040928193.1, WP_040928568.1, WP_040928140.1, WP_040928405.1, WP_040929389.1, WP_040929214.1, WP_040928189.1, WP_040928519.1, WP_040928681.1, WP_040929003.1, WP_040928688.1, WP_040929056.1, WP_040929028.1, WP_040928114.1, WP_040928551.1, WP_040929143.1, WP_040928303.1, WP_040929229.1, WP_040928842.1

Subsystem: Nucleotide Salvage Pathway